1260918.5 (emmamglass/ProbioticsAndWomensHealth), a genome-scale metabolic model of Mycobacterium fragae: subsystems with one or two reactions
The model file names no subsystems; reactions are grouped by the subsystem or pathway that their identifiers have in BiGG, VMH, KEGG or MetaCyc, so a group may be only a fragment of its pathway.
Identifiers like auh:AWM75_07060 are KEGG genes, often of other species, which seem to stand in for this genome's matching genes.

1. Atp:3'-Dephospho-Coa 5-Triphosphoribosyltransferase, EC 2.4.2.52, 2.7.8.25
   Dephospho-CoA + ATP <=> 2'-(5''-triphosphoribosyl)-3'-dephospho-CoA + Adenine  (cytosol)
   Genes: auh:AWM75_07060
Subsystem: citrate lyase activation

1. Atech2, EC 4.2.1.119, 4.2.1.17, 4.2.1.55
   3-Hydroxybutanoyl-CoA <=> H2O + Crotonyl-CoA  (cytosol)
   Genes: mnv:MNVI_19570 or mxe:MYXE_18290 or mcht:MCHIJ_42380 or mxe:MYXE_24720 or mxe:MYXE_13660 or mpa:MAP_1486c or mxe:MYXE_02780 or mnv:MNVI_02130 or dex:HWD60_13890 or mav:MAV_4499 or mxe:MYXE_35850 or sdf:ACG33_12435 or mtu:Rv0456c or mkn:MKAN_24845 or mnv:MNVI_11650 or mxe:MYXE_40140 or fri:FraEuI1c_5280 or mxe:MYXE_40510 or mnv:MNVI_12340 or mnv:MNVI_30710 or mkn:MKAN_16660 or mnv:MNVI_37670 or mnv:MNVI_06500 or mnv:MNVI_11980 or mpa:MAP_0683 or mit:OCO_27860 or mnv:MNVI_17800 or mnv:MNVI_08450 or mye:AB431_01850 or mmv:MYCMA_0431 or mjd:JDM601_3397 or mnv:MNVI_34550 or mmal:CKJ54_03765 or mnv:MNVI_45510 or mfj:MFLOJ_45810 or mxe:MYXE_14570 or mkn:MKAN_09930
Subsystem: unsaturated, even numbered fatty acid beta-oxidation

1. Pyruvate Dehydrogenase, EC 1.2.1.-, 1.2.1.M10, 1.2.4.1
   NAD + CoA + Pyruvate <=> Acetyl-CoA + NADH + CO2  (cytosol)
   Genes: gsb:GSUB_12350 or mtb:TBMG_01739 or mnv:MNVI_02160 or mit:OCO_45820 or swi:Swit_5151 or mxe:MYXE_17720 or cap:CLDAP_39200 or hym:N008_21590 or bck:BCO26_1640 or mxe:MYXE_17730 or axy:AXYL_01408
Subsystem: pyruvate fermentation to acetate and lactate I

1. 2-Oxoglutarate dehydrogenase complex, EC 1.2.1.M9, 1.2.4.2, 1.8.1.4
   2-Oxoglutarate + NAD + CoA <=> Succinyl-CoA + NADH + CO2  (cytosol)
   Genes: gsb:GSUB_12350 or mit:OCO_45820 or swi:Swit_5151 or mxe:MYXE_21290 or cap:CLDAP_39200 or hym:N008_21590 or bck:BCO26_1640 or bsd:BLASA_3982
Subsystem: superpathway of cytosolic glycolysis (plants), pyruvate dehydrogenase and TCA cycle

1. Carbonic acid hydro-lyase, EC 4.2.1.1
   H2CO3 + H+ <=> H2O + CO2  (cytosol)
   Genes: mkm:Mkms_4831 or mul:MUL_3998 or mcz:BN45_60310
Subsystem: cyanate degradation

1. S-(Hydroxymethyl)Mycothiol:Nad+ Oxidoreductase, EC 1.1.1.306
   (1S,2R,3R,4S,5S,6R)-2,3,4,5,6-pentahydroxycyclohexyl 2-{[N-acetyl-S-(hydroxymethyl)-L-cysteinyl]amino}-2-deoxy-alpha-D-glucopyranoside + NAD <=> S-Formylmycothiol + NADH + H+  (cytosol)
   Genes: bfa:Bfae_21860 or mnv:MNVI_45320
Subsystem: methanol oxidation to carbon dioxide

1. ATP:molybdopterin adenylyltransferase, EC 2.7.7.75
   Molybdopterin + ATP <=> 5'-O-{[({[(5aR,8R,9aR)-2-amino-4-oxo-6-sulfanyl-7-sulfido-3,5,5a,8,9a,10-hexahydro-4H-pyrano[3,2-g]pteridin-8-yl]methoxy}phosphinato)oxy]phosphinato}adenosine + PPi  (cytosol)
   Genes: mtho:MOTHE_c21860 or rpne:NCTC8284_03738
2. Adenylyl-Molybdopterin:Molybdate Molybdate Transferase (Amp-Forming), EC 2.10.1.1
   Molybdate + H+ + 5'-O-{[({[(5aR,8R,9aR)-2-amino-4-oxo-6-sulfanyl-7-sulfido-3,5,5a,8,9a,10-hexahydro-4H-pyrano[3,2-g]pteridin-8-yl]methoxy}phosphinato)oxy]phosphinato}adenosine <=> Mo-molybdopterin + H2O + AMP  (cytosol)
   Genes: mnv:MNVI_22340 or aai:AARI_04680 or iva:Isova_2221 or lxl:KDY119_02433 or mnv:MNVI_07660
Subsystem: molybdenum cofactor biosynthesis

1. R07385, EC 3.1.4.4
   Plasmenylethanolamine + H2O <=> Aminoethanol + 2-Acyl-1-(1-alkenyl)-sn-glycero-3-phosphate + H+  (cytosol)
   Genes: mpur:MARPU_06910 or kcr:Kcr_0268 or pve:UC34_13150 or meso:BSQ44_02715
2. Plasmenylethanolamine ethanolamine phosphohydrolase, EC 3.1.4.3
   H2O + Plasmenylethanolamine <=> 1-Alkenyl-2-acylglycerol + H+ + Phosphoethanolamine  (cytosol)
   Genes: amq:AMETH_4401
Subsystem: Ether lipid metabolism

1. N-(5-Amino-5-Carboxypentanoyl)-L-Cysteinyl-D-Valine Synthase, EC 6.3.2.26
   L-Valine + L-2-Aminoadipate + H2O + 3 ATP + L-Cysteine => ACV + 3 PPi + 3 AMP + 6 H+  (cytosol)
   Genes: amyy:YIM_39185 or sct:SCAT_5684
Subsystem: Penicillin and cephalosporin biosynthesis

1. rxn03942, EC 2.3.-.-
   N6,N6,O-Trimethylpuromycin-5'-phosphate + Acetyl-CoA => N-Acetyl-N6,N6,O-tridemethylpuromycin-5'-phosphate + CoA + H+  (cytosol)
   Genes: ag:AAA64928
2. R05677
   N-Acetylpuromycin + H2O <=> Puromycin + Acetate  (cytosol)
   Genes: ag:CAA63158
Subsystem: Puromycin biosynthesis

1. Isochorismate Pyruvate-Lyase (Salicylate-Forming), EC 4.2.99.21
   Isochorismate => SALC + Pyruvate  (cytosol)
   Genes: mxe:MYXE_18740 or amr:AM1_2333
Subsystem: Biosynthesis of siderophore group nonribosomal peptides

1. Sulfatide sulfohydrolase, EC 3.1.6.1, 3.1.6.8
   Sulfatide + H2O <=> Sulfate + Cerebroside + H+  (cytosol)
   Genes: vir:X953_15095 or plw:D5F53_27840 or ipa:Isop_0429
2. N-Acylsphingosine amidohydrolase, EC 3.5.1.23
   Ceramide + H2O <=> Sphingoid + Fatty acid  (cytosol)
   Genes: nfr:ERS450000_03561
Subsystem: Sphingolipid metabolism

1. Propionate--Coa Ligase, EC 6.2.1.1, 6.2.1.17
   ATP + CoA + Propionate => PPi + AMP + H+ + Propionyl-CoA  (cytosol)
   Genes: lok:Loa_02491 or rch:RUM_09930 or mrb:Mrub_1301 or mnv:MNVI_13570 or mmc:Mmcs_4438
Subsystem: beta-alanine biosynthesis II

1. D-Threo-2,4-Diaminopentanoate:Nadp+ Oxidoreductase(Deaminating), EC 1.4.1.12
   2,4-Diaminopentanoate + H2O + NADP <=> 2-Amino-4-oxopentanoate + NADPH + NH3 + H+  (cytosol)
   Genes: mdu:MDUV_00200 or mfj:MFLOJ_25310 or mnv:MNVI_45380 or mxe:MYXE_03370 or mter:4434518_00994 or mfj:MFLOJ_58450 or mmi:MMAR_0386 or mmal:CKJ54_07795 or mnv:MNVI_08300 or mchi:AN480_10915
2. D-threo-2,4-diaminopentanoate:NAD+ oxidoreductase (deaminating), EC 1.4.1.12
   H2O + NAD + 2,4-Diaminopentanoate <=> NADH + NH3 + H+ + 2-Amino-4-oxopentanoate  (cytosol)
   Genes: mdu:MDUV_00200 or mfj:MFLOJ_25310 or mnv:MNVI_45380 or mxe:MYXE_03370 or mter:4434518_00994 or mfj:MFLOJ_58450 or mmi:MMAR_0386 or mmal:CKJ54_07795 or mnv:MNVI_08300 or mchi:AN480_10915
Subsystem: D-Arginine and D-ornithine metabolism

1. Dolichyl-phosphate beta-glucosyltransferase, EC 2.4.1.117
   Dolichyl phosphate + UDP-glucose + H+ <=> Dolichyl beta-D-glucosyl phosphate + UDP  (cytosol)
   Genes: ppd:Ppro_2693
2. GDPmannose:dolichyl-phosphate O-beta-D-mannosyltransferase, EC 2.4.1.83
   GDP-mannose + H+ + Dolichyl phosphate <=> Dolichyl phosphate D-mannose + GDP  (cytosol)
   Genes: mba:Mbar_A1132 or rjg:CCGE525_33060 or aru:ASPU41_16010 or mnv:MNVI_43000
Subsystem: N-Glycan biosynthesis

1. octanoyl-[acp]:protein N6-octanoyltransferase, EC 2.3.1.181
   Apoprotein + Octanoyl-ACP <=> Protein N6-(octanoyl)lysine + ACP + H+  (cytosol)
   Genes: mnv:MNVI_44580
Subsystem: Lipoic acid metabolism

1. R05506, EC 2.3.1.-, 2.3.1.16
   Benzoyl acetyl-CoA + CoA <=> Benzoyl-CoA + Acetyl-CoA  (cytosol)
   Genes: mxe:MYXE_09880 or mxe:MYXE_07010 or mav:MAV_3681 or mia:OCU_11800 or myo:OEM_07820
Subsystem: Ethylbenzene degradation

1. O3-Acetyl-L-serine acetate-lyase (adding hydrogen sulfide), EC 2.5.1.47
   Selenide + O-Acetyl-L-serine <=> Selenocysteine + Acetate  (cytosol)
   Genes: pfla:Pflav_073950 or mnv:MNVI_13760
Subsystem: superpathway of seleno-compound metabolism

1. Pentalenene,Nadph:Oxygen 13-Oxidoreductase, EC 1.14.13.133
   Pentalenene + 2 NADPH + 2 O2 + 2 H+ <=> (1R,3aR,5aS,8aR)-1,7,7-trimethyl-1,2,3,3a,5a,6,7,8-octahydrocyclopenta[c]pentalene-4-carbaldehyde + 3 H2O + 2 NADP  (cytosol)
   Genes: sbh:SBI_09680 or sci:B446_29700
Subsystem: Sesquiterpenoid and triterpenoid biosynthesis

1. (E)-cinnamoyl-CoA:(R)-phenyllactate CoA-transferase, EC 2.8.3.17
   (E)-Cinnamoyl-CoA + PLCT <=> (R)-Phenyllactyl-CoA + H+ + (E)-Cinnamate  (cytosol)
   Genes: pcol:F1325_16665 or cbo:CBO3292 or cbl:CLK_2708
Subsystem: Tropane, piperidine and pyridine alkaloid biosynthesis

1. 7alpha,12alpha-dihydroxy-3-oxochol-4-enoate hydro-lyase, EC 4.2.1.106
   7alpha,12alpha-Dihydroxy-3-oxochol-4-enoate => 12alpha-Hydroxy-3-oxochola-4,6-dienoate + H2O  (cytosol)
   Genes: ag:AAC45413
Subsystem: bile acid 7alpha-dehydroxylation

1. Udp-N-Acetyl-D-Glucosamine:Undecaprenyl-Phosphate N-Acetyl-D-Glucosamine Phosphotransferase, EC 2.7.8.33
   Undecaprenylphosphate + UDP-N-acetylglucosamine <=> Undecaprenyl diphospho N-acetyl-glucosamine + UMP  (cytosol)
   Genes: mnv:MNVI_03860
Subsystem: enterobacterial common antigen biosynthesis

1. S-Methyl-5'-Thioadenosine Amidohydrolase, EC 3.5.4.31
   H2O + H+ + 5-Methylthioadenosine <=> 5'-Deoxy-5'-methylthioinosine + NH3  (cytosol)
   Genes: mnv:MNVI_29730 or sfk:KY5_1475
Subsystem: S-methyl-5'-thioadenosine degradation III

1. (S)-3-Hydroxybutanoyl-CoA:NADP+ oxidoreductase, EC 1.1.1.157, 1.1.1.36
   3-Hydroxybutanoyl-CoA + NADP <=> NADPH + H+ + Acetoacetyl-CoA  (cytosol)
   Genes: mpa:MAP_3962
Subsystem: acetyl-CoA fermentation to butanoate II

1. S-sulfanylglutathione:oxygen oxidoreductase, EC 1.13.11.18
   S-Sulfanylglutathione + H2O + O2 => GSH + H+ + Sulfite  (cytosol)
   Genes: hyn:F9K07_05350 or svc:STVA_42780
Subsystem: sulfide oxidation III (persulfide dioxygenase)

1. Dtdp-4-Dehydro-6-Deoxy-Alpha-D-Glucopyranose:Dtdp-3-Dehydro-6-Deoxy-Alpha-D-Galactopyranose Isomerase, EC 5.3.2.3
   dTDP-4-oxo-6-deoxy-D-glucose <=> TDP-3-keto-6-deoxy--alphaD-galactose  (cytosol)
   Genes: ag:AAS55720
Subsystem: dTDP-3-acetamido-alpha-D-fucose biosynthesis

1. Gallate:oxygen 3,4-oxidoreductase (decyclizing), EC 1.13.11.3
   Gallate + O2 => 2-Pyrone-4,6-dicarboxylate + H2O + H+  (cytosol)
   Genes: mxe:MYXE_30340 or mnv:MNVI_35270
Subsystem: gallate degradation II

1. Phosphoenolpyruvate:glycerone phosphotransferase, EC 2.7.1.121
   Glycerone + Phosphoenolpyruvate => Pyruvate + Glycerone-phosphate  (cytosol)
   Genes: sen:SACE_6247
Subsystem: glycerol degradation V

1. acetyl-CoA:demethylphosphinothricin N-acetyltransferase, EC 2.3.1.-, 2.3.1.183
   Demethylphosphinothricin + Acetyl-CoA <=> N-Adpt + CoA + H+  (cytosol)
   Genes: scb:SCAB_52901
Subsystem: Phosphonate and phosphinate metabolism

1. Glu-Trna(Gln):L-Glutamine Amido-Ligase(Adp-Forming), EC 6.3.5.7
   Glu-tRNA(Gln) + H2O + ATP + L-Glutamine <=> Gln-tRNA(Gln) + ADP + Phosphate + L-Glutamate + H+  (cytosol)
   Genes: mnv:MNVI_31070 or mmm:W7S_18405 or mcx:BN42_41017
2. Asp-tRNA(Asn):L-glutamine amido-ligase (ADP-forming), EC 6.3.5.6
   Asn-tRNA(Asn) + ADP + Phosphate + L-Glutamate + 2 H+ <=> Asp-tRNA(Asn) + H2O + ATP + L-Glutamine  (cytosol)
   Genes: mnv:MNVI_31070 or mmm:W7S_18405 or mcx:BN42_41017
Subsystem: Aminoacyl-tRNA biosynthesis

1. N-(6-Aminohexanoyl)-6-aminohexanoate amidohydrolase, EC 3.5.1.46
   N-(6-Aminohexanoyl)-6-aminohexanoate + H2O <=> 2 Epsilcapramine  (cytosol)
   Genes: ag:BAA05087
Subsystem: nylon-6 oligomer degradation

1. L-Lysine:2-oxoglutarate 6-aminotransferase, EC 2.6.1.36
   2-Oxoglutarate + L-Lysine <=> 2-Aminoadipate 6-semialdehyde + L-Glutamate  (cytosol)
   Genes: mxe:MYXE_37520
Subsystem: L-lysine degradation VI

1. (2S)-2-Amino-4-Deoxychorismate:L-Glutamate Aminotransferase, EC 2.6.1.86
   L-Glutamine + Chorismate <=> 2-amino-2-deoxyisochorismic acid + L-Glutamate  (cytosol)
   Genes: mste:MSTE_00260
Subsystem: phenazine-1-carboxylate biosynthesis

1. rxn04476
   dTDP-3-amino-2,3,6-trideoxy-D-threo-hexopyranos-4-ulose + S-Adenosyl-L-methionine => dTDP-3-amino-2,3,6-trideoxy-C-methyl-D-erythro-hexopyranos-4-ulose + S-Adenosyl-homocysteine + H+  (cytosol)
   Genes: kphy:AOZ06_22645 or ahm:TL08_05820
Subsystem: Biosynthesis of vancomycin group antibiotics

1. 4-Hydroxyacetophenone Monooxygenase, EC 1.14.13.84
   4'-Hydroxyacetophenone + NADPH + O2 => H2O + NADP + 4-Hydroxyphenylacetate  (cytosol)
   Genes: mxe:MYXE_38750 or mcb:Mycch_1506 or mmc:Mmcs_0310
Subsystem: Bisphenol degradation

1. N-Acetyl-D-galactosaminyl-(N-acetylneuraminyl)-D-galactosyl-D- glucosylceramide N-acetylhexosaminohydrolase, EC 3.2.1.52
   GM2 + H2O <=> N-Acetyl-beta-D-galactosamine + GM3  (cytosol)
   Genes: bok:DM82_365
Subsystem: Glycosphingolipid biosynthesis - ganglio series

1. R06113, EC 3.2.1.122, 3.2.1.93
   H2O + Trehalose 6-phosphate <=> beta-D-Glucose + beta-D-Glucose 6-phosphate  (cytosol)
   Genes: elp:P12B_c3817
Subsystem: trehalose degradation I (low osmolarity)

1. 4'-demethylrebeccamycin D-glucose-lyase, EC 4.3.3.5
   1,11-dichloro-12-(beta-D-glucopyranosyl)-12,13-dihydro-5H-indolo[2,3-a]pyrrolo[3,4-c]carbazole-5,7(6H)-dione + H2O <=> Dichloroarcyriaflavin A + beta-D-Glucose  (cytosol)
   Genes: ag:BAC10673
Subsystem: rebeccamycin biosynthesis

1. clavulanate:NADP+ oxidoreductase
   Clavulanate-9-aldehyde + NADPH + H+ <=> Clavulanate + NADP  (cytosol)
   Genes: sclf:BB341_07840
Subsystem: Clavulanic acid biosynthesis

1. phosphomevalonate decarboxylase
   5-phosphomevalonate + H+ => Isopentenyl phosphate + H2O + CO2  (cytosol)
Subsystem: mevalonate pathway II (archaea)

1. Udp-N-Acetyl-D-Mannosamine:N-Acetyl-Beta-D-Glucosaminyldiphosphoundecaprenol Beta-1,4-N-Acetylmannosaminyltransferase, EC 2.4.1.187
   Undecaprenyl diphospho N-acetyl-glucosamine + UDP-N-acetyl-D-mannosamine <=> N-Acetyl-beta-D-mannosaminyl-1,4-N-acetyl-D- glucosaminyldiphosphoundecaprenol + UDP  (cytosol)
Subsystem: poly(ribitol phosphate) wall teichoic acid biosynthesis I (B. subtilis)

1. choline transport via diffusion (extracellular to periplasm)
   Choline [extracellular] <=> Choline [cytosol]
Subsystem: type IV lipoteichoic acid biosynthesis (S. pneumoniae)

1. L-Aspartate-4-Semialdehyde Hydro-Lyase (Adding Pyruvate And Cyclizing), EC 4.2.1.52
   Pyruvate + L-Aspartate4-semialdehyde => Dihydrodipicolinate + 2 H2O + H+  (cytosol)
Subsystem: L-lysine biosynthesis I

1. RXN-9458.ce
   2 Fe2+ [extracellular] <=> 2 Fe2+ [cytosol]
Subsystem: iron reduction and absorption

1. rxn41088_c
   9 NADPH + 8 H+ + Isobutyryl-CoA + 2 Malonyl-acyl-carrierprotein- <=> (E)-8-methyl-6-nonenoate + 5 H2O + 9 NADP + CoA + 2 ACP  (cytosol)
2. RXN-8926
   3 H2O + H+ + Isobutyryl-CoA + 2 Malonyl-acyl-carrierprotein- <=> 4 O2 + CoA + 2 ACP + (E)-8-methyl-6-nonenoate  (cytosol)
Subsystem: capsaicin biosynthesis